Nucleotide Salvage Pathway in an organism or community that the file does not name
Subsystem of NT5006 (franciscozorrilla/melanie_screen_GEMs), a genome-scale metabolic model of an organism or community that the file does not name. It holds 74 reactions and 48 genes.
The model file names no subsystems; reactions are grouped by the subsystem or pathway that their identifiers have in BiGG, VMH, KEGG or MetaCyc, so a group may be only a fragment of its pathway.

- AMP + ATP <=> 2 ADP in the cytosol. Adenylate kinase (EC 2.7.4.3), encoded by NZ_CP068170_1_3049.
- AMP + GTP <=> ADP + GDP in the cytosol. Adentylate kinase (GTP) (EC 2.7.4.4), encoded by NZ_CP068170_1_3049.
- Adenosine + ATP => ADP + AMP + H+ in the cytosol. Adenosine kinase (EC 2.7.1.74), encoded by NZ_CP068170_1_3049.
- ADPribose + H2O => AMP + 2 H+ + Alpha-D-Ribose 5-phosphate in the cytosol. ADPribose diphosphatase (EC 3.6.1.13), encoded by NZ_CP068170_1_1235 or NZ_CP068170_1_1322.
- ATP + H+ + H2O => ITP + Ammonium in the cytosol. ATP amine hydrolysis (spontaneous) (EC 3.5.4.18), spontaneous (no gene).
- AMP + ITP <=> ADP + IDP in the cytosol. Adentylate kinase (ITP), encoded by NZ_CP068170_1_3049.
- H2O + ITP => H+ + IDP + Phosphate in the cytosol. Nucleoside-triphosphatase (ITP) (EC 3.6.1.5), encoded by NZ_CP068170_1_1893.
- H2O + ITP => H+ + IMP + Diphosphate in the cytosol. Nucleoside triphosphate pyrophosphorylase (itp) (EC 3.6.1.8), encoded by NZ_CP068170_1_160.
- Cytidine + H+ + H2O => Ammonium + Uridine in the cytosol. Cytidine deaminase (EC 3.5.4.5), encoded by NZ_CP068170_1_420.
- Phosphate + Uridine <=> Alpha-D-Ribose 1-phosphate + Uracil in the cytosol. Pyrimidine-nucleoside phosphorylase (uracil) (EC 2.4.2.3), encoded by NZ_CP068170_1_446.
- Adenosine + Phosphate <=> Adenine + Alpha-D-Ribose 1-phosphate in the cytosol. Purine-nucleoside phosphorylase (Adenosine) (EC 2.4.2.1), encoded by NZ_CP068170_1_2237 or NZ_CP068170_1_7.
- Adenine + 5-Phospho-alpha-D-ribose 1-diphosphate => AMP + Diphosphate in the cytosol. Adenine phosphoribosyltransferase (EC 2.4.2.8), encoded by NZ_CP068170_1_1162.
- Deoxyadenosine + Phosphate <=> 2-Deoxy-D-ribose 1-phosphate + Adenine in the cytosol. Purine-nucleoside phosphorylase (Deoxyadenosine) (EC 2.4.2.1), encoded by NZ_CP068170_1_2237 or NZ_CP068170_1_7.
- Deoxyuridine + Phosphate <=> 2-Deoxy-D-ribose 1-phosphate + Uracil in the cytosol. Deoxyuridine phosphorylase (EC 2.4.2.4), encoded by NZ_CP068170_1_2237 or NZ_CP068170_1_446 or NZ_CP068170_1_7.
- Deoxyguanosine + Phosphate <=> 2-Deoxy-D-ribose 1-phosphate + Guanine in the cytosol. Purine-nucleoside phosphorylase (Deoxyguanosine) (EC 2.4.2.4), encoded by NZ_CP068170_1_2237.
- Deoxyinosine + Phosphate <=> 2-Deoxy-D-ribose 1-phosphate + Hypoxanthine in the cytosol. Purine-nucleoside phosphorylase (Deoxyinosine) (EC 2.4.2.4), encoded by NZ_CP068170_1_2237.
- Phosphate + Thymidine <=> 2-Deoxy-D-ribose 1-phosphate + Thymine in the cytosol. Thymidine phosphorylase (EC 2.4.2.4), encoded by NZ_CP068170_1_446.
- Hypoxanthine + 5-Phospho-alpha-D-ribose 1-diphosphate => IMP + Diphosphate in the cytosol. Hypoxanthine phosphoribosyltransferase (Hypoxanthine) (EC 2.4.2.8), encoded by NZ_CP068170_1_2339.
- Inosine + Phosphate <=> Hypoxanthine + Alpha-D-Ribose 1-phosphate in the cytosol. Purine-nucleoside phosphorylase (Inosine) (EC 2.4.2.15), encoded by NZ_CP068170_1_2237.
- Guanosine + Phosphate <=> Guanine + Alpha-D-Ribose 1-phosphate in the cytosol. Purine-nucleoside phosphorylase (Guanosine) (EC 2.4.2.15), encoded by NZ_CP068170_1_2237.
- Guanine + 5-Phospho-alpha-D-ribose 1-diphosphate => GMP + Diphosphate in the cytosol. Guanine phosphoribosyltransferase (EC 2.4.2.8), encoded by NZ_CP068170_1_1162 or NZ_CP068170_1_2339.
- ATP + GMP <=> ADP + GDP in the cytosol. Guanylate kinase (GMP:ATP) (EC 2.7.4.8), encoded by NZ_CP068170_1_1904.
- Phosphate + Xanthosine <=> Alpha-D-Ribose 1-phosphate + Xanthine in the cytosol. Purine-nucleoside phosphorylase (Xanthosine) (EC 2.4.2.1), encoded by NZ_CP068170_1_2237.
- 5-Phospho-alpha-D-ribose 1-diphosphate + Xanthine => Diphosphate + Xanthosine 5'-phosphate in the cytosol. Xanthine phosphoribosyltransferase (EC 2.4.2.8), encoded by NZ_CP068170_1_1133.
- 5-Phospho-alpha-D-ribose 1-diphosphate + Uracil => Diphosphate + UMP in the cytosol. Uracil phosphoribosyltransferase (EC 2.4.2.9), encoded by NZ_CP068170_1_2541.
- ATP + UMP <=> ADP + UDP in the cytosol. UMP kinase (EC 2.7.4.4), encoded by NZ_CP068170_1_1113 or NZ_CP068170_1_1657.
- ATP + Uridine => ADP + H+ + UMP in the cytosol. Uridine kinase  ATPUridine (EC 2.7.1.48), encoded by NZ_CP068170_1_1220.
- GTP + Uridine => GDP + H+ + UMP in the cytosol. Uridine kinase (GTP:Uridine) (EC 2.7.1.48), encoded by NZ_CP068170_1_1220.
- ATP + Cytidine => ADP + CMP + H+ in the cytosol. ATP:cytidine 5'-phosphotransferase (EC 2.7.1.48), encoded by NZ_CP068170_1_1220.
- Cytidine + GTP => CMP + GDP + H+ in the cytosol. Cytidine kinase (GTP) (EC 2.7.1.48), encoded by NZ_CP068170_1_1220.
- ATP + CMP <=> ADP + CDP in the cytosol. Cytidylate kinase (CMP) (EC 2.7.4.25), encoded by NZ_CP068170_1_1657.
- CDP + Reduced thioredoxin => DCDP + H2O + Oxidized thioredoxin in the cytosol. Ribonucleoside-diphosphate reductase (CDP) (EC 1.17.4.1), encoded by NZ_CP068170_1_1434 or NZ_CP068170_1_197 or NZ_CP068170_1_3231 or NZ_CP068170_1_830 or (NZ_CP068170_1_1434 and NZ_CP068170_1_1435).
- ATP + DCMP <=> ADP + DCDP in the cytosol. Cytidylate kinase (dCMP) (EC 2.7.4.25), encoded by NZ_CP068170_1_1657.
- ATP + DAMP <=> ADP + DADP in the cytosol. Deoxyadenylate kinase (EC 2.7.4.3), encoded by NZ_CP068170_1_2518 or NZ_CP068170_1_3049.
- Deoxycytidine + H+ + H2O => Deoxyuridine + Ammonium in the cytosol. Deoxycytidine deaminase (EC 3.5.4.5), encoded by NZ_CP068170_1_420.
- ATP + Deoxyuridine => ADP + DUMP + H+ in the cytosol. Deoxyuridine kinase (ATP:Deoxyuridine) (EC 2.7.1.21), encoded by NZ_CP068170_1_2354.
- DUMP + 5,10-Methylenetetrahydrofolate => 7,8-Dihydrofolate + DTMP in the cytosol. Thymidylate synthase (EC 2.1.1.45), encoded by NZ_CP068170_1_1369.
- ATP + DTMP <=> ADP + DTDP in the cytosol. DTMP kinase (EC 2.7.4.9), encoded by NZ_CP068170_1_2653.
- ATP + DTDP <=> ADP + DTTP in the cytosol. Nucleoside-diphosphate kinase (ATP:dTDP) (EC 2.7.4.6), no gene assigned.
- ATP + DUMP <=> ADP + DUDP in the cytosol. Uridylate kinase (dUMP) (EC 2.7.4.9), encoded by NZ_CP068170_1_1113 or NZ_CP068170_1_1657 or NZ_CP068170_1_2653.
- ATP + DGMP <=> ADP + DGDP in the cytosol. Deoxyguanylate kinase (dGMP:ATP) (EC 2.7.4.8), encoded by NZ_CP068170_1_1904.
- ATP + DGDP <=> ADP + DGTP in the cytosol. Nucleoside-diphosphate kinase (ATP:dGDP) (EC 2.7.4.6), no gene assigned.
- DGTP + H2O => Deoxyguanosine + Inorganic triphosphate in the cytosol. Nucleoside triphosphate tripolyhydrolase (EC 3.1.5.1), encoded by NZ_CP068170_1_567.
- 2 GTP => 2 Diphosphate + Cyclic diguanosine monophosphate in the cytosol. Diguanylate cyclase, encoded by NZ_CP068170_1_1134 or NZ_CP068170_1_1354 or NZ_CP068170_1_1407 or NZ_CP068170_1_2106 or NZ_CP068170_1_2215 or NZ_CP068170_1_2303 or NZ_CP068170_1_263 or NZ_CP068170_1_2783 or NZ_CP068170_1_2808 or NZ_CP068170_1_2860 or NZ_CP068170_1_3173.
- GTP + H+ + H2O => Ammonium + XTP in the cytosol. GTP amine hydrolysis (spontaneous), spontaneous (no gene).
- H2O + XTP => H+ + Diphosphate + Xanthosine 5'-phosphate in the cytosol. Nucleoside triphosphate pyrophosphorylase (xtp) (EC 3.6.1.66), encoded by NZ_CP068170_1_160.
- H2O + 5-Phosphoguanylyl(3->5)guanosine => 2 GMP + H+ in the cytosol. Linear diguanylate phosphodiesterase, no gene assigned.
- ATP + UDP <=> ADP + UTP in the cytosol. Nucleoside-diphosphate kinase (ATP:UDP) (EC 2.7.4.6), no gene assigned.
- Reduced thioredoxin + UTP => DUTP + H2O + Oxidized thioredoxin in the cytosol. Ribonucleoside triphosphate reductase  UTP (EC 1.17.4.2), encoded by NZ_CP068170_1_197 or NZ_CP068170_1_2386 or NZ_CP068170_1_3327.
- DUTP + H2O => DUMP + H+ + Diphosphate in the cytosol. DUTP diphosphatase (EC 3.6.1.23), encoded by NZ_CP068170_1_2411.
- UTP + Flavodoxin (reduced) - obsolete => DUTP + H2O + Flavodoxin (oxidized) - obsolete in the cytosol. Ribonucleoside-triphosphate reductase (UTP) (flavodoxin), encoded by NZ_CP068170_1_2386 or (NZ_CP068170_1_2386 and NZ_CP068170_1_2388) or (NZ_CP068170_1_2386 and NZ_CP068170_1_3328).
- 2 Flavodoxin reduced + 2 H+ + UTP => DUTP + 2 Flavodoxin semi oxidized + H2O in the cytosol. Ribonucleoside-triphosphate reductase (UTP) (flavodoxin), encoded by NZ_CP068170_1_2386 or (NZ_CP068170_1_2386 and NZ_CP068170_1_2388).
- ATP + H+ + Nicotinate D-ribonucleotide <=> Deamino-NAD+ + Diphosphate in the cytosol. Nicotinate-nucleotide adenylyltransferase (EC 2.7.7.18), encoded by NZ_CP068170_1_1020.
- GTP + H2O => GDP + H+ + Phosphate in the cytosol. Nucleoside-triphosphatase (GTP) (EC 3.6.5.6), encoded by NZ_CP068170_1_1893.
- CTP + H2O => CDP + H+ + Phosphate in the cytosol. Nucleoside-triphosphatase (CTP) (EC 3.6.1.5), encoded by NZ_CP068170_1_1893.
- CTP + H2O => CMP + H+ + Diphosphate in the cytosol. Nucleoside triphosphate pyrophosphorylase (ctp) (EC 3.6.1.8), encoded by NZ_CP068170_1_1492 or NZ_CP068170_1_597.
- CAMP + H2O => AMP + H+ in the cytosol. 3',5'-cyclic-nucleotide phosphodiesterase (EC 3.1.4.53), encoded by NZ_CP068170_1_263 or NZ_CP068170_1_3260 or NZ_CP068170_1_50.
- ADP + Reduced thioredoxin => DADP + H2O + Oxidized thioredoxin in the cytosol. Ribonucleoside-diphosphate reductase (ADP) (EC 1.17.4.1), encoded by NZ_CP068170_1_1434 or NZ_CP068170_1_197 or NZ_CP068170_1_3231 or NZ_CP068170_1_830 or (NZ_CP068170_1_1434 and NZ_CP068170_1_1435).
- GDP + Reduced thioredoxin => DGDP + H2O + Oxidized thioredoxin in the cytosol. Ribonucleoside-diphosphate reductase (GDP) (EC 1.17.4.1), encoded by NZ_CP068170_1_1434 or NZ_CP068170_1_197 or NZ_CP068170_1_3231 or NZ_CP068170_1_830 or (NZ_CP068170_1_1434 and NZ_CP068170_1_1435).
- Reduced thioredoxin + UDP => DUDP + H2O + Oxidized thioredoxin in the cytosol. Ribonucleoside-diphosphate reductase (UDP) (EC 1.17.4.1), encoded by NZ_CP068170_1_1434 or NZ_CP068170_1_197 or NZ_CP068170_1_3231 or NZ_CP068170_1_830 or (NZ_CP068170_1_1434 and NZ_CP068170_1_1435).
- ATP + Reduced thioredoxin => DATP + H2O + Oxidized thioredoxin in the cytosol. Ribonucleoside triphosphate reductase  ATP (EC 1.17.4.2), encoded by NZ_CP068170_1_197 or NZ_CP068170_1_2386 or NZ_CP068170_1_3327.
- DATP + H+ + H2O => DITP + Ammonium in the cytosol. DATP amine hydrolysis (spontaneous), spontaneous (no gene).
- DITP + H2O => DIMP + H+ + Diphosphate in the cytosol. Nucleoside triphosphate pyrophosphorylase (ditp) (EC 3.6.1.66), encoded by NZ_CP068170_1_160.
- DIMP + H2O => Deoxyinosine + Phosphate in the cytosol. 5'-nucleotidase (dIMP), no gene assigned.
- ATP + Flavodoxin (reduced) - obsolete => DATP + H2O + Flavodoxin (oxidized) - obsolete in the cytosol. Ribonucleoside-triphosphate reductase (ATP) (flavodoxin), encoded by NZ_CP068170_1_2386 or (NZ_CP068170_1_2386 and NZ_CP068170_1_2388) or (NZ_CP068170_1_2386 and NZ_CP068170_1_3328).
- ATP + 2 Flavodoxin reduced + 2 H+ => DATP + 2 Flavodoxin semi oxidized + H2O in the cytosol. Ribonucleoside-triphosphate reductase (ATP) (flavodoxin), encoded by NZ_CP068170_1_2386 or (NZ_CP068170_1_2386 and NZ_CP068170_1_2388).
- GTP + Reduced thioredoxin => DGTP + H2O + Oxidized thioredoxin in the cytosol. Ribonucleoside triphosphate reductase  GTP (EC 1.17.4.2), encoded by NZ_CP068170_1_197 or NZ_CP068170_1_2386 or NZ_CP068170_1_3327.
- GTP + Flavodoxin (reduced) - obsolete => DGTP + H2O + Flavodoxin (oxidized) - obsolete in the cytosol. Ribonucleoside-triphosphate reductase (GTP) (flavodoxin), encoded by NZ_CP068170_1_2386 or (NZ_CP068170_1_2386 and NZ_CP068170_1_2388) or (NZ_CP068170_1_2386 and NZ_CP068170_1_3328).
- 2 Flavodoxin reduced + GTP + 2 H+ => DGTP + 2 Flavodoxin semi oxidized + H2O in the cytosol. Ribonucleoside-triphosphate reductase (GTP) (flavodoxin), encoded by NZ_CP068170_1_2386 or (NZ_CP068170_1_2386 and NZ_CP068170_1_2388).
- CTP + Reduced thioredoxin => DCTP + H2O + Oxidized thioredoxin in the cytosol. Ribonucleoside triphosphate reductase  CTP (EC 1.17.4.2), encoded by NZ_CP068170_1_197 or NZ_CP068170_1_2386 or NZ_CP068170_1_3327.
- DCTP + H2O => DCMP + H+ + Diphosphate in the cytosol. Nucleoside triphosphate pyrophosphorylase (dctp) (EC 3.6.1.65), encoded by NZ_CP068170_1_1492 or NZ_CP068170_1_597.
- CTP + Flavodoxin (reduced) - obsolete => DCTP + H2O + Flavodoxin (oxidized) - obsolete in the cytosol. Ribonucleoside-triphosphate reductase (CTP) (flavodoxin), encoded by NZ_CP068170_1_2386 or (NZ_CP068170_1_2386 and NZ_CP068170_1_2388) or (NZ_CP068170_1_2386 and NZ_CP068170_1_3328).
- CTP + 2 Flavodoxin reduced + 2 H+ => DCTP + 2 Flavodoxin semi oxidized + H2O in the cytosol. Ribonucleoside-triphosphate reductase (CTP) (flavodoxin), encoded by NZ_CP068170_1_2386 or (NZ_CP068170_1_2386 and NZ_CP068170_1_2388).
- ATP + Thymidine => ADP + DTMP + H+ in the cytosol. Thymidine kinase (ATP:thymidine) (EC 2.7.1.21), encoded by NZ_CP068170_1_2354.

Genes: NZ_CP068170_1_3049, NZ_CP068170_1_1235, NZ_CP068170_1_1322, NZ_CP068170_1_1162, NZ_CP068170_1_420, NZ_CP068170_1_1220, NZ_CP068170_1_1657, NZ_CP068170_1_2518, NZ_CP068170_1_1904, NZ_CP068170_1_1134, NZ_CP068170_1_1354, NZ_CP068170_1_1407, NZ_CP068170_1_2106, NZ_CP068170_1_2215, NZ_CP068170_1_2303, NZ_CP068170_1_263, NZ_CP068170_1_2783, NZ_CP068170_1_2808, NZ_CP068170_1_2860, NZ_CP068170_1_3173, NZ_CP068170_1_2653, NZ_CP068170_1_2354, NZ_CP068170_1_2237, NZ_CP068170_1_446, NZ_CP068170_1_7, NZ_CP068170_1_2411, NZ_CP068170_1_2339, NZ_CP068170_1_1020, NZ_CP068170_1_1893, NZ_CP068170_1_160, NZ_CP068170_1_1492, NZ_CP068170_1_597, NZ_CP068170_1_567, NZ_CP068170_1_3260, NZ_CP068170_1_50, NZ_CP068170_1_1434, NZ_CP068170_1_197, NZ_CP068170_1_3231, NZ_CP068170_1_830, NZ_CP068170_1_1435, NZ_CP068170_1_2386, NZ_CP068170_1_3327, NZ_CP068170_1_2388, NZ_CP068170_1_3328, NZ_CP068170_1_1369, NZ_CP068170_1_1113, NZ_CP068170_1_2541, NZ_CP068170_1_1133